38323.36 (emmamglass/PATHGENN): Riboflavin metabolism
Organism: Bartonella henselae
8 reactions and 7 genes.
The model file names no subsystems; reactions are grouped by the subsystem or pathway that their identifiers have in BiGG, VMH, KEGG or MetaCyc, so a group may be only a fragment of its pathway.
Identifiers like bhe:BH04330 are KEGG genes, often of other species, which seem to stand in for this genome's matching genes.

1. 3,4-Dihydroxy-2-butanone 4-phosphate synthase, EC 4.1.99.12
   D-Ribulose5-phosphate => Formate + 3-4-dihydroxy-2-butanone4-phosphate + H+  (cytosol)
   Genes: bhe:BH04330

2. 5-amino-6-(D-ribitylamino)uracil butanedionetransferase, EC 2.5.1.78
   4--1-D-Ribitylamino-5-aminouracil + 3-4-dihydroxy-2-butanone4-phosphate => 6-7-Dimethyl-8--1-D-ribityllumazine + 2 H2O + Phosphate + H+  (cytosol)
   Genes: bhe:BH07580

3. 6,7-Dimethyl-8-(1-D-ribityl)lumazine:6,7-dimethyl-8-(1-D-ribityl), EC 2.5.1.9
   H+ + 2 6-7-Dimethyl-8--1-D-ribityllumazine => Riboflavin + 4--1-D-Ribitylamino-5-aminouracil  (cytosol)
   Genes: bhe:BH07570

4. ATP:riboflavin 5'-phosphotransferase, EC 2.7.1.26
   Riboflavin + ATP <=> ADP + FMN  (cytosol)
   Genes: clo:HMPREF0868_0253 or bhn:PRJBM_01301 or sbr:SY1_23010

5. ATP:FMN adenylyltransferase, EC 2.7.7.2
   ATP + FMN => FAD + PPi  (cytosol)
   Genes: clo:HMPREF0868_0253 or bhn:PRJBM_01301 or sbr:SY1_23010

6. GTP 7,8-8,9-dihydrolase (diphosphate-forming), EC 3.5.4.25
   3 H2O + GTP => 2,5-Diamino-6-(5'-phosphoribosylamino)-4-pyrimidineone + PPi + Formate + 3 H+  (cytosol)
   Genes: bhe:BH04330

7. 2,5-Diamino-6-hydroxy-4-(5-phosphoribosylamino)-pyrimidine 2-aminohydrolase, EC 3.5.4.26
   H2O + H+ + 2,5-Diamino-6-(5'-phosphoribosylamino)-4-pyrimidineone => 5-Amino-6--5-phosphoribosylaminouracil + NH3  (cytosol)
   Genes: bhe:BH07560

8. 5-Amino-6-(5-Phosphoribitylamino)Uracil:Nadp+ 1'-Oxidoreductase, EC 1.1.1.193
   5-Amino-6--5-phosphoribitylaminouracil + NADP <=> NADPH + H+ + 5-Amino-6--5-phosphoribosylaminouracil  (cytosol)
   Genes: bhe:BH07560

Genes: clo:HMPREF0868_0253, bhn:PRJBM_01301, sbr:SY1_23010, bhe:BH04330, bhe:BH07580, bhe:BH07570, bhe:BH07560